De Novo Triacylglycerol Biosynthesis TG(20:0/20:3(8Z,11Z,14Z)/22:5(7Z,10Z,13Z,16Z,19Z)) (SMP0091527, PW092548)

Organism: Rattus norvegicus
Category: Metabolic

Reactions:
1. NADH + Dihydroxyacetone phosphate + Hydrogen Ion => NAD + Glycerol 3-phosphate; catalyst: Glycerol-3-phosphate dehydrogenase [NAD(+)], cytoplasmic (Gpd1l)
2. Eicosanoyl-CoA + Glycerol 3-phosphate => Coenzyme A + LPA(20:0/0:0); catalyst: Glycerol-3-phosphate acyltransferase 2, mitochondrial (Gpat2)
3. Transport: LPA(20:0/0:0) [Mitochondrial Outer Membrane] => LPA(20:0/0:0) [Endoplasmic Reticulum Membrane]
4. LPA(20:0/0:0) + Dihomo-gamma-Linolenoyl-CoA => Coenzyme A + PA(20:0/20:3(8Z,11Z,14Z)); catalyst: 1-acylglycerol-3-phosphate O-acyltransferase 1
5. Water + PA(20:0/20:3(8Z,11Z,14Z)) => DG(20:0/20:3(8Z,11Z,14Z)/0:0) + Phosphate; catalyst: Lipin 2
6. Clupanodonoyl-CoA + DG(20:0/20:3(8Z,11Z,14Z)/0:0) => Coenzyme A + TG(20:0/20:3(8Z,11Z,14Z)/22:5(7Z,10Z,13Z,16Z,19Z)); catalyst: Diacylglycerol O-acyltransferase (Dgat1)

Linked pathways:
Glycolysis via Dihydroxyacetone phosphate

Proteins:
Glycerol-3-phosphate dehydrogenase [NAD(+)] (Gpd1l, D3ZAP9); Glycerol-3-phosphate acyltransferase 2, mitochondrial (Gpat2, D3ZI76); 1-acylglycerol-3-phosphate O-acyltransferase 1; Lipin 2; Diacylglycerol O-acyltransferase 1 (Dgat1, Q9ERM3)

Metabolites:
Clupanodonoyl-CoA; Coenzyme A; DG(20:0/20:3(8Z,11Z,14Z)/0:0); Dihomo-gamma-Linolenoyl-CoA; Dihydroxyacetone phosphate; Eicosanoyl-CoA; Glycerol 3-phosphate; Hydrogen Ion; LPA(20:0/0:0); NAD; NADH; PA(20:0/20:3(8Z,11Z,14Z)); Phosphate; TG(20:0/20:3(8Z,11Z,14Z)/22:5(7Z,10Z,13Z,16Z,19Z)); Water

Summary:
A triglyceride (TG, triacylglycerol, TAG, or triacylglyceride) is an ester derived from glycerol and three fatty acids. Triglycerides are the main constituents of body fat in humans and other animals, as well as vegetable fat. They are also present in the blood to enable the bidirectional transference of adipose fat and blood glucose from the liver, and are a major component of human skin oils (Wikipedia). De novo biosynthesis of triglycerides is also known as the phosphatidic acid pathway, and it is mainly associated with the liver and adipose tissue. All membrane-localized enzymes are coloured dark green in the image. First, dihydroxyacetone phosphate (or glycerone phosphate) from glycolysis is used by the cytosolic enzyme glycerol-3-phosphate dehydrogenase [NAD(+)] to synthesize sn-glycerol 3-phosphate. Second, the mitochondrial outer membrane enzyme glycerol-3-phosphate acyltransferase esterifies an acyl-group to the sn-1 position of sn-glycerol 3-phosphate to form 1-acyl-sn-glycerol 3-phosphate (lysophosphatidic acid or LPA). The next three steps are localized to the endoplasmic reticulum membrane. The enzyme 1-acyl-sn-glycerol-3-phosphate acyltransferase converts LPA into phosphatidic acid (1,2-diacyl-sn-glycerol 3-phosphate) by esterifying an acyl-group to the sn-2 position of the glycerol backbone. Next, magnesium-dependent phosphatidate phosphatase catalyzes the conversion of phosphatidic acid into diacylglycerol. Last, the enzyme diacylglycerol O-acyltransferase synthesizes triacylglycerol from diacylglycerol and a fatty acyl-CoA.